Reactions with no subsystem in Gardnerella pickettii JCP7659
Subsystem of 1261059.4 (emmamglass/bacterialvaginosis_interactions), a genome-scale metabolic model of Gardnerella pickettii JCP7659. It holds 89 reactions and 36 genes.
The model names genes by KEGG entries, such as gvh:HMPREF9231_0993. These are probably homologs, not this organism's own genes.

1. R05617_c (rxn31476_c)
   14 Farnesylfarnesylgeraniol + 37 1-4-Dihydroxy-2-naphthoate <-> 47 2dmmq7 + 27 CO2 + 14 PPi + 135 H+  (cytosol)
   Genes: gvh:HMPREF9231_0993

2. (S)-2-Acetolactate pyruvate-lyase (carboxylating) (rxn34626_c), EC 2.2.1.6
   2-Hydroxyethyl-ThPP + Pyruvate <-> TPP + (2S)-2-hydroxy-2-methyl-3-oxobutanoate  (cytosol)
   Genes: gvg:HMPREF0421_20896

3. (S)-2-Aceto-2-hydroxybutanoate pyruvate-lyase (carboxylating) (rxn31792_c), EC 2.2.1.6
   2-Oxobutyrate + 2-Hydroxyethyl-ThPP <-> 2-Aceto-2-hydroxybutanoate + TPP  (cytosol)
   Genes: gvg:HMPREF0421_20896

4. 2-Acetolactate pyruvate-lyase (carboxylating) (rxn33391_c), EC 2.2.1.6
   Pyruvate + 2-Hydroxyethyl-ThPP <-> TPP + ALCTT  (cytosol)
   Genes: gvg:HMPREF0421_20896

5. Pled (rxn26310_c), EC 2.7.7.65
   2 GTP <-> cdiGMP + 2 PPi + 2 H+  (cytosol)
   Genes: dto:TOL2_C38020 or pcay:FRD00_28285 or cap:CLDAP_13880 or bmx:BMS_2753 or mbu:Mbur_1899

6. N-Acetylmuramoyl-Ala amidohydrolase (rxn02875_c), EC 3.5.1.28
   N-Acetylmuramoyl-Ala + H2O <-> N-Acetyl-D-muramoate + L-Alanine  (cytosol)
   Genes: lbh:Lbuc_2119 or aft:BBF96_05200 or aur:HMPREF9243_1865 or cth:Cthe_0605

7. aminopeptidase (ala-gln) (rxn30241_c)
   L-ala-L-gln + H2O <-> L-Alanine + L-Glutamine  (cytosol)

8. aminopeptidase (met-ala) (rxn30247_c)
   L-met-L-ala + H2O <-> L-Alanine + L-Methionine  (cytosol)

9. aminopeptidase (ala-leu) (rxn30240_c)
   L-ala-L-leu + H2O <-> L-Alanine + L-Leucine  (cytosol)

10. Protein biosynthesis (protein_rxn)
   0.05 L-Histidine + 0.5 L-Alanine + 0.25 L-Arginine + 0.5 L-Asparagine + 0.5 L-Aspartate + 0.05 L-Cysteine + 0.25 L-Glutamine + 0.5 L-Glutamate + 0.5 Glycine + 0.5 L-Isoleucine + 0.5 L-Leucine + 0.5 L-Lysine + 0.25 L-Methionine + 0.5 L-Phenylalanine + 0.25 L-Proline + 0.5 L-Serine + 0.5 L-Threonine + 0.05 L-Tryptophan + 0.25 L-Tyrosine + 0.5 L-Valine + H2O + 20 ATP -> Protein biosynthesis + 20 ADP + 20 Phosphate  (cytosol)

11. Biomass Reaction (biomass_GmPos)
   0.4 Protein biosynthesis + 0.15 RNA transcription + 0.05 DNA replication + 0.05 Lipid + 0.2 Cell Wall polymer + 0.2 Cofactor Pool + 20 H2O + 20 ATP -> Biomass + 20 ADP + 20 Phosphate  (cytosol)

12. aminopeptidase (ala-his) (rxn30239_c)
   L-ala-L-his + H2O <-> L-Alanine + L-Histidine  (cytosol)

13. dTDPglucose 4-epimerase (rxn32605_c), EC 5.1.3.2
   dTDPglucose <-> dTDP-galactose  (cytosol)
   Genes: con:TQ29_09885 or gva:HMPREF0424_1119

14. Alpha-Amylase, Amy3, Putative / 1,4-Alpha-D-Glucan Glucanohydrolase, Putative (rxn31228_c), EC 3.2.1.1
   Starch <-> Dextrin  (cytosol)
   Genes: gvg:HMPREF0421_20579

15. Udp Glucose Nad 6 Oxidoreductase (rxn31394_c)
   H2O + NAD + UDP-glucose -> UDPglucuronate + NADH + 4 H+  (cytosol)
   Genes: sst:SSUST3_0748

16. biotin carboxylase (rxn34708_c), EC 6.3.4.14
   ATP + H2CO3 + Holo-[carboxylase] <-> Carboxybiotin-carboxyl-carrier protein + ADP + Phosphate + H+  (cytosol)
   Genes: gvg:HMPREF0421_21230

17. Os03g0599800 protein (rxn21936_c), EC 5.4.99.30
   UDP-L-arabinofuranose <-> UDP-L-arabinose  (cytosol)
   Genes: clz:BIU88_00895 or gvg:HMPREF0421_20414

18. Udp-Glucose:1,2-Diacyl-3-O-(Alpha-D-Glucopyranosyl)-Sn-Glycerol (1->2) Glucosyltransferase (rxn06869_c), EC 2.4.1.208
   1,2-Diacyl-3-O-(alpha-D-glucopyranosyl)-sn-glycerol + UDP-glucose <-> Glcalpha1->2Glcalpha1->3acyl2Gro + UDP  (cytosol)
   Genes: fma:FMG_0874

19. Cyanoglycoside glucohydrolase (rxn32425_c), EC 3.2.1.21
   Cyanoglycoside + H2O <-> Cyanohydrin + D-Glucose  (cytosol)
   Genes: now:GBF35_11770

20. B-Galactosidase (rxn29965_c), EC 3.2.1.108, 3.2.1.23
   Galactose + D-Glucose -> LACT + H2O  (cytosol)
   Genes: lrs:PX52LOC_03356

21. O3-Acetyl-L-serine acetate-lyase (adding hydrogen sulfide) (rxn33241_c), EC 2.5.1.47, 2.5.1.49
   H2S2O3 + O-Acetyl-L-serine + trdrd <-> L-Cysteine + Acetate + H+ + Sulfite + trdox  (cytosol)
   Genes: pfla:Pflav_073950 or gvg:HMPREF0421_21031

22. Citrate Oxaloacetate-Lyase (Forming Acetate From The Pro-S Carboxymethyl Group Of Citrate) (rxn00265_c), EC 4.1.3.6
   Citrate <-> Acetate + Oxaloacetate  (cytosol)

23. Hydrogen Sulfide Nadp Oxidoreductase (rxn31408_c)
   3 H2O + NADP + H2S <-> NADPH + 5 H+ + Sulfite  (cytosol)

24. Amp,Sulfite:Thioredoxin-Disulfide Oxidoreductase(Adenosine-5'-Phosphosulfate-Forming) (rxn05256_c), EC 1.8.4.10
   APS + trdrd <-> AMP + H+ + Sulfite + trdox  (cytosol)

25. biotin synthase (ala-L producing) (rxn10089_c)
   L-Cysteine + Dethiobiotin -> L-Alanine + 2 H+ + BIOT  (cytosol)

26. Cofactor Pool (cofactor_rxn)
   0.005 Mn2+ + 0.005 Na+ + 0.005 Ca2+ + 0.005 BIOT + 0.005 PAN + 0.005 Pyridoxol + 0.005 Folate + 0.005 Nicotinamide + 0.005 ABEE + 0.005 Riboflavin + 0.005 Thiamin + 0.005 Co2+ + 0.005 Mg + 0.005 Fe2+ + 0.005 K+ + 0.005 Cl- + 0.005 Acetyl-CoA + 0.0005 CoA + 0.0005 FAD + 0.005 NAD + 0.005 NADH + 0.005 NADP + 0.005 NADPH + 0.005 ATP + 0.005 ADP + 0.5 Phosphate + 0.005 PPi + 0.005 GTP + 0.005 GDP -> Cofactor Pool  (cytosol)

27. ATP:adenylylsulfate 3'-phosphotransferase (rxn03372_c), EC 2.7.1.25
   Adenylylselenate + ATP <-> 3'-Phosphoadenylylselenate + ADP + H+  (cytosol)
   Genes: abq:ABAZ39_06030 or gak:X907_0578 or rpe:RPE_1761

28. Atp:L-Selenomethione S-Adenosyltransferase (rxn03264_c), EC 2.5.1.6
   H2O + ATP + Selenomethionine <-> Se-Adenosylselenomethionine + Phosphate + PPi + H+  (cytosol)
   Genes: gvh:HMPREF9231_0802

29. ATP:N-acetyl-D-glucosamine 1-phosphotransferase (rxn15882_c), EC 2.7.1.162
   ATP + N-Acetyl-beta-D-glucosamine <-> 2-acetamido-2-deoxy-1-O-phosphonato-alpha-D-glucopyranose + ADP + H+  (cytosol)
   Genes: mro:MROS_1678 or cgrn:4412665_01849

30. CTP:tRNA cytidylyltransferase (rxn16221_c), EC 2.7.7.72
   CTP + tRNA with a 3' cytidine <-> tRNA with a 3' CC + PPi + H+  (cytosol)
   Genes: pwo:UX70_C0001G1001

31. ATP:tRNA adenylyltransferase (rxn16223_c), EC 2.7.7.72
   tRNA with a 3' CC + ATP <-> tRNA with a 3' CCA end + PPi + H+  (cytosol)
   Genes: pwo:UX70_C0001G1001

32. Fructokinase (rxn33497_c), EC 2.7.1.1, 2.7.1.4
   ATP + D-Fructose <-> ADP + H+ + D-fructose-6-phosphate  (cytosol)
   Genes: gvh:HMPREF9231_0350

33. Se-Adenosylselenohomocysteine hydrolase (rxn03378_c), EC 3.3.1.1
   Se-Adenosylselenohomocysteine + H2O <-> Selenohomocysteine + Adenosine  (cytosol)
   Genes: gvh:HMPREF9231_1173

34. Glucose 6-Phosphate Dehydrogenase (G6P-A) (rxn35355_c), EC 1.1.1.49
   NADP + 6-O-phosphonato-alpha-D-glucopyranose <-> NADPH + H+ + 6-phospho-D-glucono-1-5-lactone  (cytosol)
   Genes: gvh:HMPREF9231_0195

35. Monocarboxylic acid amide amidohydrolase (rxn06522_c), EC 3.5.1.4
   Monocarboxylic acid amide + H2O <-> Carboxylic acid + NH3  (cytosol)
   Genes: lagg:B0E33_10030

36. Peptidoglycan synthesis (peptidoglycan_rxn)
   Undecaprenyl-diphospho-N-acetylmuramoyl-(N-acetylglucosamine)-L-alanyl-gamma-D-glutamyl-L-lysyl-D-alanyl-D-alanine + Undecaprenyl-diphospho-N-acetylmuramoyl--N-acetylglucosamine-L-ala-D-glu-meso-2-6-diaminopimeloyl-D-ala-D-ala + 4 ATP + H2O -> generic peptidoglycan (mass) + Bactoprenyl diphosphate + 0.5 D-Alanine + 4 ADP + 4 Phosphate  (cytosol)

37. UDP-N-acetylmuramoyl-L-alanyl-D-gamma-glutamyl-meso-2,6-diaminopimelate-D-alanine L,D-carboxypeptidase (rxn09359_c)
   UDP-N-acetylmuramoyl-L-alanyl-D-gamma-glutamyl-meso-2,6-diaminopimelate-D-alanine + H2O <-> D-Alanine + UDP-N-acetylmuramoyl-L-alanyl-D-gamma-glutamyl-meso-2-6-diaminopimelate  (cytosol)

38. undecaprenyl-diphosphate synthase (rxn30323_c)
   (E,E,E,E,E,E,E,Z,Z) Decaprenyl diphosphate + Isopentenyldiphosphate <-> PPi + H+ + Bactoprenyl diphosphate  (cytosol)

39. Gram positive cell wall biosynthesis (GmPos_cellwall)
   0.05 Teichoic acid + 1.5 generic peptidoglycan (mass) -> Cell Wall polymer  (cytosol)

40. CDP-Diacylglycerol pyrophostatase (n-C14:0) (rxn08200_c), EC 3.6.1.26
   CDP-1,2-ditetradecanoylglycerol + H2O <-> 1,2-ditetradecanoyl-sn-glycerol 3-phosphate + CMP + H+  (cytosol)

41. 1-tetradecanoyl-sn-glycerol 3-phosphate O-acyltransferase (n-C14:0) (rxn08084_c), EC 2.3.1.51
   1-tetradecanoyl-sn-glycerol 3-phosphate + H+ + Myristoyl-ACP <-> 1,2-ditetradecanoyl-sn-glycerol 3-phosphate + ACP  (cytosol)

42. glycerol-3-phosphate acyltransferase (C14:0) (rxn08547_c), EC 2.3.1.15
   Glycerol-3-phosphate + Myristoyl-ACP <-> ACP + 1-tetradecanoyl-sn-glycerol 3-phosphate  (cytosol)

43. diacylglycerol kinase (n-C14:0) (rxn08295_c), EC 2.7.1.107
   ATP + 1,2-Diacyl-sn-glycerol ditetradecanoyl <-> ADP + 1,2-ditetradecanoyl-sn-glycerol 3-phosphate  (cytosol)

44. acyl carrier protein synthase, mitochondrial (rxn09532_c)
   H2O + CoA -> Adenosine 3-5-bisphosphate + 2 H+ + Phosphopantetheine  (cytosol)

45. 3'(2'),5'-BISPHOSPHATE-NUCLEOTIDASE-RXN (rxn32810_c), EC 3.1.3.7
   Adenosine 3-5-bisphosphate + H2O -> Phosphate + AMP  (cytosol)
   Genes: kst:KSMBR1_2007 or gvg:HMPREF0421_20492

46. aminopeptidase (pro-gly) (rxn08133_c), EC 3.4.11.2
   L-Prolinylglycine + H2O -> Glycine + 2 H+ + L-Proline  (cytosol)

47. RNA transcription (rna_rxn)
   0.5 CTP + 0.5 UTP + 2 ATP + 0.5 GTP + H2O -> RNA transcription + 2 ADP + 2 Phosphate + PPi  (cytosol)

48. phosphatidylglycerol phosphate phosphatase (n-C16:0) (rxn09104_c), EC 3.1.3.27
   H2O + Phosphatidylglycerophosphate dihexadecanoyl <-> Phosphatidylglycerol dihexadecanoyl + Phosphate + H+  (cytosol)

49. Phospholipase A1 (phosphatidylglycerol, n-C16:0) (periplasm) (rxn09140_c), EC 3.1.1.32
   H2O + Phosphatidylglycerol dihexadecanoyl <-> 2-Acyl-sn-glycero-3-phosphoglycerol hexadecanoyl + H+ + Palmitate  (cytosol)

50. Lysophospholipase L2 (2-acylglycerophosphoglycerol, n-C16:0) (rxn08848_c), EC 3.1.1.5
   H2O + 2-Acyl-sn-glycero-3-phosphoglycerol hexadecanoyl <-> H+ + Palmitate + Glycerophosphoglycerol  (cytosol)

51. Lysophospholipase L2 (2-acylglycerophosphoglycerol, n-C18:0) (rxn08850_c), EC 3.1.1.5
   H2O + 2-Acyl-sn-glycero-3-phosphoglycerol octadecanoyl <-> H+ + ocdca + Glycerophosphoglycerol  (cytosol)

52. Phospholipase A1 (phosphatidylglycerol, n-C18:0) (periplasm) (rxn09142_c), EC 3.1.1.32
   H2O + Phosphatidylglycerol dioctadecanoyl <-> 2-Acyl-sn-glycero-3-phosphoglycerol octadecanoyl + H+ + ocdca  (cytosol)

53. UDP-N-acetylmuramate:L-alanyl-gamma-D-glutamyl-meso-diaminopimelate-D-alanine ligase (rxn09360_c)
   L-alanine-D-glutamate-meso-2,6-diaminoheptanedioate-D-alanine + ATP + UDP-MurNAc <-> UDP-N-acetylmuramoyl-L-alanyl-D-gamma-glutamyl-meso-2,6-diaminopimelate-D-alanine + ADP + Phosphate + H+  (cytosol)

54. Pyruvate Oxidase (2) (rxn10878_c)
   H2O + 1.5 O2 + Phosphate + Pyruvate + H+ <-> CO2 + 2 H2O2 + Acetylphosphate  (cytosol)

55. Fructoselysine Kinase (rxn08532_c)
   ATP + fructoselysine <-> fructoselysine Phosphate + ADP  (cytosol)

56. Fructoselysine phosphate deglycase (rxn08530_c)
   fructoselysine Phosphate + H2O <-> L-Lysine + H+ + D-glucose-6-phosphate  (cytosol)

57. Hydrogen-sulfide:ferredoxin oxidoreductase (rxn11987_c), EC 1.8.7.1
   3 H2O + Selenide + 6 Oxidizedferredoxin <-> 7 H+ + Selenite + 6 Reducedferredoxin  (cytosol)

58. Hydrogen selenide:NADP+ oxidoreductase (rxn06418_c), EC 1.8.1.2
   3 H2O + 3 NADPH + Selenide <-> 3 NADP + 10 H+ + Selenite  (cytosol)

59. fatty-acid--CoA ligase (octadecenoate) (rxn09448_c)
   octadecenoate + ATP + CoA <-> Octadecenoyl-CoA + PPi + AMP  (cytosol)

60. stearoyl-CoA desaturase (n-C18:0CoA -> n-C18:1CoA) (rxn09458_c)
   NADPH + O2 + 2 H+ + strcoa <-> 2 H2O + NADP + Octadecenoyl-CoA  (cytosol)

61. Nicotinate Nucleotide Pyrophosphate Phosphoribosyltransferase Carboxylating (rxn31437_c)
   H+ + 5 PRPP + 3 Quinolinate -> 6 PPi + 13 CO + 3 Nicotinate ribonucleotide  (cytosol)

62. Glycerol-3-Phosphate: Acyl-Coa Acyltransferase (16:0) (rxn10202_c), EC 2.3.1.15
   H+ + Glycerol-3-phosphate + Palmitoyl-CoA <-> 1-hexadecanoyl-sn-glycerol 3-phosphate + CoA  (cytosol)

63. palmitoyl-1-acylglycerol-3-phosphate O-acyltransferase (rxn10211_c), EC 2.3.1.51
   Palmitoyl-CoA + 1-hexadecanoyl-sn-glycerol 3-phosphate <-> CoA + 1,2-dihexadecanoyl-sn-glycerol 3-phosphate  (cytosol)

64. diacylglycerol kinase (n-C16:0) (rxn34879_c), EC 2.7.1.107
   1,2-Diacyl-sn-glycerol dihexadecanoyl + ATP <-> 1,2-dihexadecanoyl-sn-glycerol 3-phosphate + ADP  (cytosol)

65. protoporphyrinogen oxidase anaerobic (rxn13893_c)
   ProtoporphyrinogenIX <-> 6 H+ + Protoporphyrin  (cytosol)

66. Protoporphyrinogen oxidase (rxn28460_c), EC 1.3.3.4
   3 O2 + 6 H+ + ProtoporphyrinogenIX <-> 6 H2O + Protoporphyrin  (cytosol)

67. myristoyl-UDP-glucosyltransferase (monoglucosyl) (rxn10281_c)
   1,2-Diacyl-sn-glycerol ditetradecanoyl + UDP-glucose <-> UDP + Monoglucosyl-1,2 dimyristoylglycerol  (cytosol)

68. Lipid composition (lipid_rxn)
   0.005 Phosphatidylglycerophosphate ditetradecanoyl + 0.005 Phosphatidylglycerophosphate dihexadecanoyl + 0.005 Phosphatidylglycerol dioctadecanoyl + 0.005 Diglucosyl-1,2 dipalmitoylglycerol + 0.005 Diglucosyl-1,2 dimyristoylglycerol + 0.005 Monoglucosyl-1,2 dipalmitoylglycerol + 0.005 Monoglucosyl-1,2 dimyristoylglycerol -> Lipid  (cytosol)

69. myristoyl-UDP-glucosyltransferase (diglucosyl) (rxn10272_c)
   UDP-glucose + Monoglucosyl-1,2 dimyristoylglycerol <-> UDP + Diglucosyl-1,2 dimyristoylglycerol  (cytosol)

70. fatty-acid--CoA ligase (n-C24:0), peroxisomal (rxn09446_c)
   ATP + CoA + tetracosanoate -> Lignoceroyl-CoA + PPi + AMP + H+  (cytosol)

71. fatty acid oxidation (tetradecansoyl-CoA), peroxisomal (rxn09463_c)
   Lignoceroyl-CoA + 3 H2O + 3 NAD + 3 O2 + 3 CoA <-> 3 NADH + 3 Acetyl-CoA + 3 H2O2 + 3 H+ + strcoa  (cytosol)

72. Fatty acid oxidation (octadecenoate) (rxn10643_c)
   8 H2O + ATP + 8 NAD + 9 CoA + 7 FAD + octadecenoate <-> 8 NADH + PPi + AMP + 9 Acetyl-CoA + 9 H+ + 7 FADH2  (cytosol)

73. Fatty acid oxidation (double bond on odd num. carbon), peroxisomal (rxn09471_c)
   6 H2O + 6 NAD + 5 O2 + 6 CoA + Tetradecenoyl-CoA <-> 6 NADH + 7 Acetyl-CoA + 5 H2O2 + 7 H+  (cytosol)

74. DNA replication (dna_rxn)
   dATP + 0.5 dCTP + TTP + 0.5 dGTP + 4 ATP + H2O -> DNA replication + 4 ADP + 4 Phosphate + PPi  (cytosol)

75. L-Aspartate:ammonia ligase (ADP-forming) (rxn00339_c), EC 6.3.1.4
   ATP + NH3 + L-Aspartate -> L-Asparagine + ADP + Phosphate + H+  (cytosol)

76. palmitoyl-UDP-glucosyltransferase (monoglucosyl) (rxn10280_c)
   UDP-glucose + 1,2-Diacyl-sn-glycerol dihexadecanoyl <-> UDP + Monoglucosyl-1,2 dipalmitoylglycerol  (cytosol)

77. palmitoyl-UDP-glucosyltransferase (diglucosyl) (rxn10271_c)
   UDP-glucose + Monoglucosyl-1,2 dipalmitoylglycerol <-> UDP + Diglucosyl-1,2 dipalmitoylglycerol  (cytosol)

78. (E)-Octaprenyl-Diphosphate:Isopentenyl-Diphosphate Octaprenyltranstransferase (rxn05028_c), EC 2.5.1.-, 2.5.1.84, 2.5.1.85
   Isopentenyldiphosphate + Farnesylfarnesylgeraniol -> Solanesyl diphosphate + PPi + H+  (cytosol)

79. OPPSYN-RXN (rxn38904_c), EC 2.5.1.-
   Isopentenyldiphosphate + Solanesyl diphosphate -> (2E,6E,10E,14E,18E,22E,26E,30E,34E)-3,7,11,15,19,23,27,31,35,39-decamethyltetraconta-2,6,10,14,18,22,26,30,34,38-decaen-1-yl diphosphate + PPi + H+  (cytosol)

80. undecaprenyl-diphosphate synthase (rxn30322_c)
   Isopentenyldiphosphate + (2E,6E,10E,14E,18E,22E,26E,30E,34E)-3,7,11,15,19,23,27,31,35,39-decamethyltetraconta-2,6,10,14,18,22,26,30,34,38-decaen-1-yl diphosphate -> PPi + H+ + Bactoprenyl diphosphate  (cytosol)

81. Teichoic acid biosynthesis (teichoicacid_rxn)
   N-Acetyl-beta-D-mannosaminyl-1,4-N-acetyl-D- glucosaminyldiphosphoundecaprenol + CDPglycerol -> Teichoic acid + CMP  (cytosol)

82. CTP:Sedoheptulose 7-phosphate 1-phosphotransferase (rxn01346_c), EC 2.7.1.11
   CTP + Sedoheptulose7-phosphate <-> H+ + CDP + Sedoheptulose 1,7-bisphosphate  (cytosol)

83. UTP:Sedoheptulose 7-phosphate 1-phosphotransferase (rxn01347_c), EC 2.7.1.11
   UTP + Sedoheptulose7-phosphate <-> UDP + H+ + Sedoheptulose 1,7-bisphosphate  (cytosol)

84. Sodium Pump (rxn18910_c), EC 3.6.3.9, 7.2.2.l
   H2O [extracellular] + ATP [cytosol] + 2 K+ [extracellular] + 3 Na+ [extracellular] <-> ADP [cytosol] + Phosphate [cytosol] + H+ [cytosol] + 2 K+ [cytosol] + 3 Na+ [cytosol]

85. Decaprenyl diphosphate synthase (rxn39069_c)
   7 Isopentenyldiphosphate + Farnesyldiphosphate <-> 7 PPi + 7 H+ + (E,E,E,E,E,E,E,Z,Z) Decaprenyl diphosphate  (cytosol)

86. 5',5'''-P-1,P-4-tetraphosphate phosphorylase (rxn12854_c)
   ADP + GTP + H+ <-> H2O + Phosphate + AppppA  (cytosol)

87. Phosphatidylglycerol synthase (n-C14:0) (rxn09109_c), EC 2.7.8.5
   Glycerol-3-phosphate + CDP-1,2-ditetradecanoylglycerol <-> CMP + Phosphatidylglycerophosphate ditetradecanoyl  (cytosol)

88. rxn41785_c, EC 1.17.1.11
   NAD + 2 Formate + 2 Oxidized-ferredoxins <-> NADH + 2 CO2 + H+ + 2 Reduced-ferredoxins  (cytosol)

89. rxn41598_c, EC 1.18.6.2
   40 H2O + 40 ATP + N2 + 12 Reduced-ferredoxins <-> 40 ADP + 40 Phosphate + 2 NH3 + 26 H+ + 3 H2 + 12 Oxidized-ferredoxins  (cytosol)

Genes: gvh:HMPREF9231_0993, gvg:HMPREF0421_20896, dto:TOL2_C38020, pcay:FRD00_28285, cap:CLDAP_13880, bmx:BMS_2753, mbu:Mbur_1899, lbh:Lbuc_2119, aft:BBF96_05200, aur:HMPREF9243_1865, cth:Cthe_0605, con:TQ29_09885, gva:HMPREF0424_1119, kst:KSMBR1_2007, gvg:HMPREF0421_20492, gvg:HMPREF0421_20579, sst:SSUST3_0748, gvg:HMPREF0421_21230, clz:BIU88_00895, gvg:HMPREF0421_20414, fma:FMG_0874, now:GBF35_11770, pfla:Pflav_073950, gvg:HMPREF0421_21031, abq:ABAZ39_06030, gak:X907_0578, rpe:RPE_1761, gvh:HMPREF9231_0802, mro:MROS_1678, cgrn:4412665_01849, pwo:UX70_C0001G1001, gvh:HMPREF9231_0350, gvh:HMPREF9231_1173, lrs:PX52LOC_03356, gvh:HMPREF9231_0195, lagg:B0E33_10030